Pathway: DNA replication - Listeria monocytogenes SLCC7179 (serotype 3a)
KEGG pathway lmos03030
Organism: Listeria monocytogenes SLCC7179 (serotype 3a) (Prokaryotes > Bacteria > Bacilli > Listeria)
Derived from the reference map by orthology, which does not show that the pathway is active here.
Class: Genetic Information Processing > Replication and repair

Genes
dnaE (LMOSLCC7179_1548): DNA polymerase III, alpha subunit [K02337; EC 2.7.7.7]
polC (LMOSLCC7179_1290): DNA polymerase III, alpha chain, Gram-positive type [K03763; EC 2.7.7.7]
dnaX (LMOSLCC7179_2676): DNA polymerase III, gamma and tau subunits [K02343; EC 2.7.7.7]
holB (LMOSLCC7179_0156): DNA polymerase III, delta subunit [K02341; EC 2.7.7.7]
holA (LMOSLCC7179_1454): DNA polymerase III, delta subunit [K02340; EC 2.7.7.7]
dnaN (LMOSLCC7179_0002): DNA polymerase III, beta subunit [K02338; EC 2.7.7.7]
dnaC (LMOSLCC7179_0060): replicative DNA helicase [K02314; EC 5.6.2.3]
dnaG (LMOSLCC7179_1427): DNA primase [K02316; EC 2.7.7.101]
ssb-1 (LMOSLCC7179_0051): single-strand binding protein [K03111]
ssb-2 (LMOSLCC7179_2435): single-strand binding protein [K03111]
LMOSLCC7179_2538: single-stranded DNA-binding protein [K03111]
rnhA (LMOSLCC7179_1852): ribonuclease HI [K03469; EC 3.1.26.4]
rnhB (LMOSLCC7179_1243): ribonuclease HII [K03470; EC 3.1.26.4]
rnhC (LMOSLCC7179_1195): ribonuclease HIII [K03471; EC 3.1.26.4]
polA (LMOSLCC7179_1539): DNA polymerase I [K02335; EC 2.7.7.7]
ligA (LMOSLCC7179_1730): DNA ligase, NAD-dependent [K01972; EC 6.5.1.2]
